A KEGG organism pathway
Organism: Limosilactobacillus fermentum IFO 3956 (Prokaryotes > Bacteria > Bacilli > Limosilactobacillus)
The steps and any description are KEGG's general ones. This genome's genes are matched to them by orthology.

[Reaction sequence 1 (genes listed for only part of it)]
1. Pyruvate => (R)-2-Methylmalate. Reaction R07399. No gene is listed for this step.
2. (R)-2-Methylmalate => 2-Methylmaleate. (R)-2-Methylmalate <=> 2-Methylmaleate + H2O (R03896, EC 4.2.1.35). Catalysed by 3-isopropylmalate/(R)-2-methylmalate dehydratase large subunit: LAF_0964; 3-isopropylmalate/(R)-2-methylmalate dehydratase small subunit: LAF_0963.
3. 2-Methylmaleate => D-erythro-3-Methylmalate. 2-Methylmaleate + H2O <=> D-erythro-3-Methylmalate (R03898, EC 4.2.1.35). Catalysed by 3-isopropylmalate/(R)-2-methylmalate dehydratase large subunit: LAF_0964; 3-isopropylmalate/(R)-2-methylmalate dehydratase small subunit: LAF_0963.
4. D-erythro-3-Methylmalate => 2-Oxobutanoate. 2-Oxobutanoate + CO2 + NADH + H+ <=> D-erythro-3-Methylmalate + NAD+ (R00994, EC 1.1.1.85). Catalysed by 3-isopropylmalate dehydrogenase: LAF_0965.

[Reaction sequence 2 (genes listed for only part of it)]
1. 3-Methyl-2-oxobutanoic acid + Acetyl-CoA => alpha-Isopropylmalate. Reaction R01213. No gene is listed for this step.
2. alpha-Isopropylmalate <=> (2R,3S)-3-Isopropylmalate. alpha-Isopropylmalate <=> 2-Isopropylmaleate + H2O (R03968, EC 4.2.1.33). Catalysed by 3-isopropylmalate/(R)-2-methylmalate dehydratase large subunit: LAF_0964; 3-isopropylmalate/(R)-2-methylmalate dehydratase small subunit: LAF_0963. Then: (2R,3S)-3-Isopropylmalate <=> 2-Isopropylmaleate + H2O (R04001, EC 4.2.1.33). Catalysed by 3-isopropylmalate/(R)-2-methylmalate dehydratase large subunit: LAF_0964; 3-isopropylmalate/(R)-2-methylmalate dehydratase small subunit: LAF_0963.
3. (2R,3S)-3-Isopropylmalate => 4-Methyl-2-oxopentanoate. (2R,3S)-3-Isopropylmalate + NAD+ <=> (2S)-2-Isopropyl-3-oxosuccinate + NADH + H+ (R04426, EC 1.1.1.85). Catalysed by 3-isopropylmalate dehydrogenase: LAF_0965. Then: 4-Methyl-2-oxopentanoate + CO2 <=> (2S)-2-Isopropyl-3-oxosuccinate (R01652). Non-enzymatic.

[Further reactions]
Pyruvate => (S)-2-Acetolactate. (S)-2-Acetolactate + CO2 <=> 2 Pyruvate (R00226, EC 2.2.1.6). Catalysed by acetolactate synthase I/II/III large subunit: LAF_1022.
3-Methyl-2-oxobutanoic acid => L-Valine. L-Valine + 2-Oxoglutarate <=> 3-Methyl-2-oxobutanoic acid + L-Glutamate (R01214, EC 2.6.1.42). Catalysed by branched-chain amino acid aminotransferase: LAF_0347, LAF_0922.
2-Oxobutanoate => (S)-2-Aceto-2-hydroxybutanoate. Pyruvate + 2-Oxobutanoate <=> (S)-2-Aceto-2-hydroxybutanoate + CO2 (R08648, EC 2.2.1.6). Catalysed by acetolactate synthase I/II/III large subunit: LAF_1022.
(S)-3-Methyl-2-oxopentanoic acid => L-Isoleucine. L-Isoleucine + 2-Oxoglutarate <=> (S)-3-Methyl-2-oxopentanoic acid + L-Glutamate (R02199, EC 2.6.1.42). Catalysed by branched-chain amino acid aminotransferase: LAF_0347, LAF_0922.
L-Leucine <=> 4-Methyl-2-oxopentanoate. L-Leucine + 2-Oxoglutarate <=> 4-Methyl-2-oxopentanoate + L-Glutamate (R01090, EC 2.6.1.42). Catalysed by branched-chain amino acid aminotransferase: LAF_0347, LAF_0922.

This pathway is Valine, leucine and isoleucine biosynthesis - Limosilactobacillus fermentum IFO 3956.
KEGG pathway lfe00290
Class: Metabolism > Amino acid metabolism
